AGORA2 Alistipes shahii WAL 8301: CoA synthesis
Organism: Alistipes shahii WAL 8301
12 reactions and 10 genes.

1. acyl-carrier protein synthase, EC 2.7.8.7
   apoprotein + Coenzyme A -> acyl carrier protein + proton + adenosine 3,5-bismonophosphate(4-)  (cytosol)
   Genes: g.3099.peg.2633

2. ATP:Pantothenate 4-Phosphotransferase, EC 2.7.1.33
   ATP + pantetheine <-> ADP + proton + Pantetheine 4-phosphate  (cytosol)
   Genes: 717959.3.1512_9.peg

3. Phosphopantetheine Adenylyltransferase (Ec 2.7.7.3)
   ATP + proton + Pantetheine 4-phosphate -> Dephospho-CoA + Diphosphate  (cytosol)
   Genes: 717959.3.1009_15.peg

4. Dephospho Coenzyme A Kinase, EC 2.7.1.24
   ATP + Dephospho-CoA -> ADP + Coenzyme A + proton  (cytosol)
   Genes: 717959.3.529_12.peg

5. 2 dehydropantoate formaldehyde lyase 3 methyl 2 oxobutanoate forming
   2-Dehydropantoate <-> 3-methyl-2-oxobutanoate + formaldehyde  (cytosol)
   Genes: g.3099.peg.534

6. 3-methyl-2-oxobutanoate hydroxymethyltransferase, EC 2.1.2.11
   3-methyl-2-oxobutanoate + Water + 5,10-Methylenetetrahydrofolate -> 2-Dehydropantoate + 5,6,7,8-Tetrahydrofolate  (cytosol)
   Genes: 717959.3.2830.peg

7. 2 dehydropantoate 2 reductase, EC 1.1.1.169
   2-Dehydropantoate + proton + Nicotinamide adenine dinucleotide phosphate - reduced <-> Nicotinamide adenine dinucleotide phosphate + (R)-Pantoate  (cytosol)
   Genes: g.3099.peg.1131

8. pantothenate synthase, EC 6.3.2.1
   beta-alanine + ATP + (R)-Pantoate -> AMP + proton + (R)-Pantothenate + Diphosphate  (cytosol)
   Genes: 717959.3.1457.peg

9. Pantothenate Kinase, EC 2.7.1.33
   ATP + (R)-Pantothenate -> D-4-Phosphopantothenate + ADP + proton  (cytosol)
   Genes: 717959.3.1512_9.peg

10. Phosphopantothenate-Cysteine Ligase, EC 6.3.2.-, 6.3.2.5
   D-4-Phosphopantothenate + ATP + L-cysteine -> N-((R)-4-Phosphopantothenoyl)-L-cysteine + AMP + proton + Diphosphate  (cytosol)
   Genes: 717959.3.peg.785

11. Phosphopantothenoylcysteine Decarboxylase, EC 4.1.1.36
   N-((R)-4-Phosphopantothenoyl)-L-cysteine + proton -> Carbon dioxide + Pantetheine 4-phosphate  (cytosol)
   Genes: 717959.3.785.peg

12. (R)-4-Phosphopantothenate:L-Cysteine Ligase Ec:6.3.2.5
   D-4-Phosphopantothenate + CTP + L-cysteine -> N-((R)-4-Phosphopantothenoyl)-L-cysteine + CMP + proton + Diphosphate  (cytosol)
   Genes: 717959.3.785.peg